Path2Models BMID000000141898: Purine metabolism
Organism: Rickettsia slovaca str. D-CWPP
27 reactions and 23 genes.
The model assigns no subsystems; reactions are grouped by the KEGG pathway of their KEGG reaction, so a group may be only a fragment of its pathway. Arrows are two-way because the pipeline did not curate directions.

reaction | equation | compartment | EC | gene rule | PMID
ATP:D-ribose-5-phosphate diphosphotransferase | H(+) + AMP + 5-phosphoribosyl diphosphate <-> ATP + D-ribose 5-phosphate | intracellular | 2.7.6.1 | MC3_00735 | -
1-(5-Phosphoribosyl)-5-amino-4-carboxyimidazole:L-aspartate ligase (ADP-forming) | H(+) + (2S)-2-[5-amino-1-(5-O-phosphonato-beta-D-ribosyl)imidazole-4-carboxamido]succinate + ADP + phosphate <-> ATP + L-aspartate(1-) + 5-amino-1-(5-phosphonato-D-ribosyl)imidazole-4-carboxylate | intracellular | 6.3.2.6 | MC3_01675 | -
ATP:ADP phosphatransferase | ATP + ADP <-> ATP + ADP | intracellular | 2.4.2.12, 2.7.4.6, 3.6.4.10 | MC3_00510 | -
2'-Deoxyadenosine 5'-diphosphate:oxidized-thioredoxin 2'-oxidoreductase | thioredoxin + ADP <-> thioredoxin disulfide + H2O + dADP | intracellular | 1.17.4.1 | MC3_03650 or MC3_03670 | -
ATP:dADP phosphotransferase | ATP + dADP <-> dATP + ADP | intracellular | 2.7.4.6 | MC3_00510 | -
Deoxyadenosine 5'-triphosphate:DNA deoxynucleotidyltransferase (DNA-directed) | diphosphate(3-) + DNA <-> dATP + DNA | intracellular | 2.7.7.7 | MC3_01230 or MC3_01385 or MC3_03280 or MC3_06250 or MC3_06685 or MC3_06720 or MC3_07390 or MC3_07475 | -
dATP:pyruvate 2-O-phosphotransferase | pyruvate + dATP <-> H(+) + dADP + phosphoenolpyruvate | intracellular | 2.7.1.40 | MC3_00510 | -
ATP:dAMP phosphotransferase | dADP + ADP <-> ATP + dAMP | intracellular | 2.7.4.11, 2.7.4.3 | MC3_05500 | -
ATP:pyruvate 2-O-phosphotransferase | pyruvate + ATP <-> H(+) + ADP + phosphoenolpyruvate | intracellular | 2.7.1.40 | MC3_00510 | -
GTP:pyruvate 2-O-phosphotransferase | H(+) + pyruvate + GTP <-> H(+) + GDP(2-) + phosphoenolpyruvate | intracellular | 2.7.1.40 | MC3_00510 | -
2'-Deoxyguanosine 5'-diphosphate:oxidized-thioredoxin 2'-oxidoreductase | thioredoxin + GDP(2-) <-> thioredoxin disulfide + H2O + dGDP | intracellular | 1.17.4.1 | MC3_03650 or MC3_03670 | -
ATP:dGMP phosphotransferase | dGDP + ADP <-> ATP + dGMP(2-) | intracellular | 2.7.4.12, 2.7.4.8 | MC3_06630 | -
ATP:dGDP phosphotransferase | H(+) + ATP + dGDP <-> dGTP(3-) + ADP | intracellular | 2.7.4.6 | MC3_00510 | -
Deoxyguanosine 5'-triphosphate:DNA deoxynucleotidyltransferase (DNA-directed) | diphosphate(3-) + DNA <-> dGTP(3-) + DNA | intracellular | 2.7.7.7 | MC3_01230 or MC3_01385 or MC3_03280 or MC3_06250 or MC3_06685 or MC3_06720 or MC3_07390 or MC3_07475 | -
dGTP triphosphohydrolase | H2O + dGTP(3-) <-> H(+) + triphosphate(4-) + 2'-deoxyguanosine | intracellular | 3.1.5.1 | MC3_00580 | -
dGTP:pyruvate 2-O-phosphotransferase | pyruvate + dGTP(3-) <-> H(+) + dGDP + phosphoenolpyruvate | intracellular | 2.7.1.40 | MC3_00510 | -
ATP:GMP phosphotransferase | H(+) + GMP(3-) + ATP <-> GDP(2-) + ADP | intracellular | 2.7.4.8 | MC3_06630 | -
polyribonucleotide:phosphate guanylyltransferase | A 3'-phosphopolynucleotide + phosphate <-> GDP(2-) + A 3'-phosphopolynucleotide | intracellular | 2.7.7.8 | MC3_03730 | -
polyribonucleotide:phosphate adenylyltransferase | A 3'-phosphopolynucleotide + phosphate <-> A 3'-phosphopolynucleotide + ADP | intracellular | 2.7.7.8 | MC3_03730 | -
ATP:polynucleotide adenylyltransferase | ATP + A 3'-phosphopolynucleotide <-> diphosphate(3-) + A 3'-phosphopolynucleotide | intracellular | 2.7.7.19, 2.7.7.48, 2.7.7.6 | MC3_01045 or MC3_01050 or MC3_04940 or MC3_05485 | -
GTP:RNA guanylyltransferase (DNA-directed) | A 3'-phosphopolynucleotide + GTP <-> diphosphate(3-) + A 3'-phosphopolynucleotide | intracellular | 2.7.7.48, 2.7.7.6 | MC3_01045 or MC3_01050 or MC3_04940 or MC3_05485 | -
ATP:GDP phosphotransferase | H(+) + GTP + ADP <-> ATP + GDP(2-) | intracellular | 2.7.4.6, 2.7.4.8 | MC3_00510 | -
ATP:AMP phosphotransferase | AMP + ATP <-> 2 ADP | intracellular | 2.7.4.3 | MC3_05500 | -
ATP:IDP phosphotransferase | H(+) + ATP + IDP <-> ITP(3-) + ADP | intracellular | 2.7.4.6 | MC3_00510 | -
guanosine 3'-diphosphate 5'-triphosphate 5'-phosphohydrolase | 2 H(+) + guanosine 3',5'-bis(diphosphate) + phosphate <-> H(+) + guanosine 3'-diphosphate 5'-triphosphate + H2O | intracellular | 3.6.1.11, 3.6.1.40 | MC3_02250 | -
ATP:dIDP phosphotransferase | dIDP + ATP <-> dITP + ADP | intracellular | 2.7.4.6 | MC3_00510 | -
ATP:adenylylsulfate 3'-phosphotransferase | H(+) + 3'-phosphoadenosine-5'-phosphosulfate + ADP <-> adenosine 5'-phosphosulfate + ATP | intracellular | 2.7.1.25 | MC3_02295 | -

Genes: MC3_00735, MC3_03650, MC3_03670, MC3_01675, MC3_03730, MC3_01045, MC3_01050, MC3_04940, MC3_05485, MC3_01230, MC3_01385, MC3_03280, MC3_06250, MC3_06685, MC3_06720, MC3_07390, MC3_07475, MC3_00510, MC3_05500, MC3_06630, MC3_02250, MC3_00580, MC3_02295